Unassigned in Streptococcus sanguinis SK405
Subsystem of AGORA2 Streptococcus sanguinis SK405, a genome-scale metabolic model of Streptococcus sanguinis SK405, version 2.01. It holds 4 reactions and 7 genes.

- H+ + Oxaloacetate → CO2 + Pyruvate in the cytosol. Oxaloacetate Decarboxylase (EC 1.1.1.38, 1.1.1.40, 4.1.1.-, 4.1.1.3), encoded by mvaD or HMPREF9390_RS00895. KEGG R00219; MetaNetX MNXR102097.
- ATP + D-glycerate → 3-Phospho-D-glycerate + ADP + H+ in the cytosol. ATP:(R)-Glycerate 3-Phosphotransferase Ec:2.7.1.31, encoded by (DQM63_RS04335 or HMPREF9390_RS10180 or HMPREF9390_RS05890) or HMPREF9390_RS08215. MetaNetX MNXR2756.
- Isocitrate + NADP+ ⇌ oxalatosuccinate(3-) + H+ + NADPH in the cytosol. Isocitrate:NADP+ Oxidoreductase (Decarboxylating) Ec:1.1.1.42, encoded by HMPREF9390_RS05050. KEGG R01899; MetaNetX MNXR105340.
- oxalatosuccinate(3-) + H+ → 2-Oxoglutarate + CO2 in the cytosol. Oxalosuccinate:NADP+ Oxidoreductase (Decarboxylating) Ec:1.1.1.42, encoded by HMPREF9390_RS05050. KEGG R00268; MetaNetX MNXR105305.

Genes: mvaD, HMPREF9390_RS00895, HMPREF9390_RS05050, DQM63_RS04335, HMPREF9390_RS10180, HMPREF9390_RS05890, HMPREF9390_RS08215